EMBL GEMs Mageeibacillus indolicus UPII9 5: Citric Acid Cycle
Organism: Mageeibacillus indolicus UPII9 5
3 reactions and 1 gene.
The model file names no subsystems; reactions are grouped by the subsystem or pathway that their identifiers have in BiGG, VMH, KEGG or MetaCyc, so a group may be only a fragment of its pathway.

1. ATP-Citrate lyase (ACITL), EC 4.1.3.6
   ATP + Citrate + CoA => Acetyl-CoA + ADP + Oxaloacetate + Phosphate  (cytosol)

2. Fumarase (FUM), EC 4.2.1.2
   Fumarate + H2O <=> L-Malate  (cytosol)
   Genes: WP_012993896.1

3. Succinyl-CoA synthetase (ADP-forming) (SUCOAS), EC 6.2.1.5
   ATP + CoA + Succinate <=> ADP + Phosphate + Succinyl-CoA  (cytosol)